One subsystem of AGORA2 Streptococcus pneumoniae GA19101, a genome-scale metabolic model of Streptococcus pneumoniae GA19101, version 2.01: 11 reactions and 9 genes.

- ATP + NAD+ -> ADP + H+ + NADP+ in the cytosol. NAD Kinase (EC 2.7.1.23), encoded by CN56_RS08175.
- dTTP + NAD+ -> dTDP + H+ + NADP+ in the cytosol. NAD kinase (dTTP) (EC 2.7.1.23), encoded by CN56_RS08175.
- 2 H+ + 5-Phospho-alpha-D-ribose 1-diphosphate + quinolinate(2-) -> CO2 + Nicotinate D-ribonucleotide + Diphosphate in the cytosol. Nicotinate-Nucleotide Diphosphorylase (Carboxylating) (EC 2.4.2.19), encoded by 760798.3.1913.peg.
- ATP + H+ + Nicotinate D-ribonucleotide -> Deamino-NAD+ + Diphosphate in the cytosol. Nicotinate-Nucleotide Adenylyltransferase (EC 2.7.7.1, 2.7.7.18), encoded by 760798.3.1668_4.peg.
- ATP + Deamino-NAD+ + Ammonium -> AMP + H+ + NAD+ + Diphosphate in the cytosol. NAD synthase (nh3) (EC 6.3.1.5, 6.3.5.1), encoded by 760798.3.1351.peg.
- 5,6-Dimethylbenzimidazole + Nicotinate D-ribonucleotide -> N1-(5-Phospho-alpha-D-ribosyl)-5,6-dimethylbenzimidazole + H+ + Nicotinate in the cytosol. Nicotinate-nucleotide dimethylbenzimidazole phosphoribosyltransferase (EC 2.4.2.21), no gene assigned.
- H+ + Nicotinate + 5-Phospho-alpha-D-ribose 1-diphosphate -> Nicotinate D-ribonucleotide + Diphosphate in the cytosol. NAPRTase (EC 2.4.2.11), encoded by CN56_RS09760.
- H+ + Nicotinate + alpha-D-Ribose 1-phosphate <-> Nicotinate D-ribonucleoside + phosphate in the cytosol. nucleotide phosphatase (EC 2.4.2.1), encoded by CN56_RS06830 or CN56_RS06810.
- Hydrogen peroxide + H+ + NADH -> 2 H2O + NAD+ in the cytosol. NADH peroxidase, encoded by CN56_RS09990.
- phosphate + N-Ribosylnicotinamide <-> H+ + Nicotinamide + alpha-D-Ribose 1-phosphate in the cytosol. Purine-Nucleoside Phosphorylase (EC 2.4.2.-, 2.4.2.1), encoded by (CN56_RS06810 or CN56_RS06830) or CN56_RS06810.
- H2O + Nicotinamide -> Nicotinate + Ammonium in the cytosol. nicotinamidase (EC 3.5.1.19), encoded by CN56_RS10500.

Genes: CN56_RS08175, 760798.3.1351.peg, CN56_RS09760, CN56_RS10500, 760798.3.1668_4.peg, 760798.3.1913.peg, CN56_RS06830, CN56_RS06810, CN56_RS09990

Subsystem: NAD metabolism